Brevinema_sp_NWS_MAG_00002_testmultiplegenomes (TheMEMOLab/SalmonMicrobialGenomeAtlas_SMGA): CoA synthesis
Organism: an organism or community that the file does not name
6 reactions and 2 genes.

1. acyl-carrier protein synthase (ACPS1), EC 2.7.8.7
   apoprotein + CoA => acyl carrier protein + H+ + adenosine 3,5-bismonophosphate(4-)  (cytosol)
   Genes: Brevinema_sp._NWS_MAG_00002__testmultiplegenomes.RAST.CDS.1227

2. Pantothenate Kinase (PNTK), EC 2.7.1.33
   ATP + (R)-Pantothenate => D-4-Phosphopantothenate + ADP + H+  (cytosol)

3. Phosphopantothenate-Cysteine Ligase (PPNCL3), EC 6.3.2, 6.3.2.5
   D-4-Phosphopantothenate + ATP + L-cysteine => N-((R)-4-Phosphopantothenoyl)-L-cysteine + AMP + H+ + Diphosphate  (cytosol)

4. Phosphopantothenoylcysteine Decarboxylase (PPCDC), EC 4.1.1.36
   N-((R)-4-Phosphopantothenoyl)-L-cysteine + H+ => CO2 + Pantetheine 4-phosphate  (cytosol)

5. Phosphopantetheine Adenylyltransferase (Ec 2.7.7.3) (PTPAT)
   ATP + H+ + Pantetheine 4-phosphate => Dephospho-CoA + Diphosphate  (cytosol)
   Genes: Brevinema_sp._NWS_MAG_00002__testmultiplegenomes.RAST.CDS.935

6. Dephospho Coenzyme A Kinase (DPCOAK), EC 2.7.1.24
   ATP + Dephospho-CoA => ADP + CoA + H+  (cytosol)